One subsystem of Bartonella_bacilliformis_KC583_SEED_model (yw595/SEED), a genome-scale metabolic model of Bartonella bacilliformis KC583: 10 reactions and 9 genes.

1. (R)-3-Hydroxytetradecanoly-[acyl-carrier-protein]:UDP-N-acetyl-, EC 2.3.1.129
   UDP-N-acetylglucosamine + HMA -> UDP-3-O-(beta-hydroxymyristoyl)-N-acetylglucosamine + ACP  (cytosol)
   Genes: peg.276

2. UDP-3-O-acetylglucosamine deacetylase, EC 3.5.1.-
   H2O + UDP-3-O-(beta-hydroxymyristoyl)-N-acetylglucosamine <-> Acetate + UDP-3-O-(beta-hydroxymyristoyl)-D-glucosamine  (cytosol)
   Genes: peg.544

3. UDP-3-O-(3-hydroxymyristoyl)glucosamine acyltransferase, EC 2.3.1.-
   UDP-3-O-(beta-hydroxymyristoyl)-D-glucosamine + HMA -> H+ + UDP-2,3-bis(3-hydroxytetradecanoyl)glucosamine + ACP  (cytosol)
   Genes: peg.274

4. UDP-2,3-bis(3-hydroxytetradecanoyl)-beta-D-glucosamine:2,3-bis-(3-, EC 2.4.1.182
   UDP-2,3-bis(3-hydroxytetradecanoyl)glucosamine + Lipid X <-> UDP + Lipid A disaccharide  (cytosol)
   Genes: peg.278

5. ATP:2,3,2',3'-tetrakis(3-hydroxytetradecanoyl)-D-glucosaminyl-beta-, EC 2.7.1.130
   ATP + Lipid A disaccharide <-> ADP + Lipid IV(A)  (cytosol)
   Genes: peg.955

6. 3-deoxy-D-manno-octulosonic acid transferase, EC 2.-.-.-
   CMP-KDO + Lipid IV(A) <-> CMP + KDO-lipid IV(A)  (cytosol)
   Genes: peg.956

7. 3-deoxy-D-manno-octulosonic acid transferase, EC 2.-.-.-
   CMP-KDO + KDO-lipid IV(A) <-> CMP + kdo2-lipid iva  (cytosol)
   Genes: peg.956

8. Endotoxin Synthesis (lauroyl transferase), EC 2.3.1.-
   kdo2-lipid iva + Dodecanoyl-ACP -> Lauroyl-KDO2-lipid IV(A) + ACP  (cytosol)
   Genes: peg.297

9. 2-Dehydro-3-deoxy-D-octonate-8-phosphate, EC 4.1.2.16
   H2O + Phosphoenolpyruvate + D-Arabinose5-phosphate -> Phosphate + H+ + 3-Deoxy-D-manno-octulosonate8-phosphate  (cytosol)
   Genes: peg.220

10. CTP:3-deoxy-D-manno-octulosonate cytidylyltransferase, EC 2.7.7.38
   CTP + KDO -> PPi + CMP-KDO  (cytosol)
   Genes: peg.24

Genes: peg.276, peg.297, peg.955, peg.220, peg.24, peg.956, peg.544, peg.278, peg.274

Subsystem: KDO2-Lipid A biosynthesis